Transport, periplasmatic in Salmonella enterica enterica sv Typhimurium LT2 (part 2 of 2)
Subsystem of AGORA2 Salmonella enterica enterica sv Typhimurium LT2, a genome-scale metabolic model of Salmonella enterica enterica sv Typhimurium LT2, version 2.01. It holds 420 reactions.

- Glycerol [extracellular space] <=> Glycerol [periplasm]. Glycerol diffusion extracellular to periplasm, no gene assigned.
- Glycerol [cytosol] <=> Glycerol [periplasm]. Glycerol Transport via Channel, periplasmatic, no gene assigned.
- Glycyl-L-glutamine [extracellular space] <=> Glycyl-L-glutamine [periplasm]. Glycyl-L-glutamine diffusion extracellular to periplasm, no gene assigned.
- ATP [cytosol] + Glycyl-L-glutamine [periplasm] + H2O [cytosol] => ADP [cytosol] + Glycyl-L-glutamine [cytosol] + H+ [cytosol] + phosphate [cytosol]. Glycyl-L-glutamine transport via ABC system, periplasmatic, no gene assigned.
- Glycyl-L-glutamate [extracellular space] <=> Glycyl-L-glutamate [periplasm]. Glycyl-L-glutamate diffusion extracellular to periplasm, no gene assigned.
- ATP [cytosol] + Glycyl-L-glutamate [periplasm] + H2O [cytosol] => ADP [cytosol] + Glycyl-L-glutamate [cytosol] + H+ [cytosol] + phosphate [cytosol]. Glycyl-L-glutamate transport via ABC system, periplasmatic, no gene assigned.
- Glycylleucine [extracellular space] <=> Glycylleucine [periplasm]. Glycylleucine diffusion extracellular to periplasm, no gene assigned.
- Glycylleucine [periplasm] + H+ [periplasm] => Glycylleucine [cytosol] + H+ [cytosol]. Transport of Glycylleucine by the Apical Pept1 Amino Acid Transporters, periplasmatic, no gene assigned.
- Glycyl-L-methionine [extracellular space] <=> Glycyl-L-methionine [periplasm]. Glycyl-L-methionine diffusion extracellular to periplasm, no gene assigned.
- ATP [cytosol] + Glycyl-L-methionine [periplasm] + H2O [cytosol] => ADP [cytosol] + Glycyl-L-methionine [cytosol] + H+ [cytosol] + phosphate [cytosol]. Glycyl-L-methionine transport via ABC system, periplasmatic, no gene assigned.
- Glycylphenylalanine [extracellular space] <=> Glycylphenylalanine [periplasm]. Glycylphenylalanine diffusion extracellular to periplasm, no gene assigned.
- ATP [cytosol] + Glycylphenylalanine [periplasm] + H2O [cytosol] => ADP [cytosol] + Glycylphenylalanine [cytosol] + H+ [cytosol] + phosphate [cytosol]. Glycyl-L-phenylalanine transport via ABC system, periplasmatic, no gene assigned.
- Glycylproline [extracellular space] <=> Glycylproline [periplasm]. Glycylproline diffusion extracellular to periplasm, no gene assigned.
- ATP [cytosol] + Glycylproline [periplasm] + H2O [cytosol] => ADP [cytosol] + Glycylproline [cytosol] + H+ [cytosol] + phosphate [cytosol]. Glycyl-L-proline transport via ABC system, periplasmatic, no gene assigned.
- Glycyl-L-tyrosine [extracellular space] <=> Glycyl-L-tyrosine [periplasm]. Glycyl-L-tyrosine diffusion extracellular to periplasm, no gene assigned.
- ATP [cytosol] + Glycyl-L-tyrosine [periplasm] + H2O [cytosol] => ADP [cytosol] + Glycyl-L-tyrosine [cytosol] + H+ [cytosol] + phosphate [cytosol]. Glycyl-L-tyrosine transport via ABC system, periplasmatic, no gene assigned.
- Glycine [extracellular space] <=> Glycine [periplasm]. Glycine diffusion extracellular to periplasm, no gene assigned.
- Glycine [periplasm] + H+ [periplasm] <=> Glycine [cytosol] + H+ [cytosol]. Glycine Reversible Transport via Proton Symport, periplasmatic, no gene assigned.
- Guanosine [extracellular space] <=> Guanosine [periplasm]. Guanosine diffusion extracellular to periplasm, no gene assigned.
- Guanosine [periplasm] + H+ [periplasm] <=> Guanosine [cytosol] + H+ [cytosol]. Guanosine Transport in via Proton Symport Reversible, periplasmatic, no gene assigned.
- H2O [extracellular space] <=> H2O [periplasm]. Water diffusion extracellular to periplasm, no gene assigned.
- H2O [periplasm] <=> H2O [cytosol]. H2O Transport via Diffusion, periplasmatic, no gene assigned.
- Hydrogen sulfide [extracellular space] <=> Hydrogen sulfide [periplasm]. Hydrogen sulfide diffusion extracellular to periplasm, no gene assigned.
- Hydrogen sulfide [periplasm] <=> Hydrogen sulfide [cytosol]. h2s transport (diffusion), periplasmatic, no gene assigned.
- Hexadecanoate (n-C16:0) [extracellular space] <=> Hexadecanoate (n-C16:0) [periplasm]. Hexadecanoate (n-C16:0) diffusion extracellular to periplasm, no gene assigned.
- H+ [periplasm] + Hexadecanoate (n-C16:0) [periplasm] => H+ [cytosol] + Hexadecanoate (n-C16:0) [cytosol]. Hexadecanoate transport via proton symport, periplasmatic, no gene assigned.
- ATP [cytosol] + H2O [cytosol] + Hg2+ [cytosol] => ADP [cytosol] + H+ [cytosol] + Hg2+ [periplasm] + phosphate [cytosol]. Mercury (Hg+2) ABC transporter, periplasmatic, no gene assigned.
- Hg2+ [extracellular space] <=> Hg2+ [periplasm]. Hg2+ diffusion extracellular to periplasm, no gene assigned.
- L-histidine [extracellular space] <=> L-histidine [periplasm]. L-histidine diffusion extracellular to periplasm, no gene assigned.
- L-histidine [cytosol] <=> L-histidine [periplasm]. Transport of L-Histidine by Y+ Transporter, periplasmatic, no gene assigned.
- ATP [cytosol] + H2O [cytosol] + L-histidine [periplasm] => ADP [cytosol] + H+ [cytosol] + L-histidine [cytosol] + phosphate [cytosol]. L-histidine transport via ABC system, periplasmatic (EC 3.6.3.21), no gene assigned.
- H+ [periplasm] + L-histidine [periplasm] => H+ [cytosol] + L-histidine [cytosol]. L histidine transport in via proton symport, periplasmatic, no gene assigned.
- Hypoxanthine [extracellular space] <=> Hypoxanthine [periplasm]. Hypoxanthine diffusion extracellular to periplasm, no gene assigned.
- Hypoxanthine [periplasm] => Hypoxanthine [cytosol]. Hypoxanthine transport irreversible, periplasmatic, no gene assigned.
- H+ [extracellular space] <=> H+ [periplasm]. proton diffusion extracellular to periplasm, no gene assigned.
- L-Idonate [extracellular space] <=> L-Idonate [periplasm]. L-Idonate diffusion extracellular to periplasm, no gene assigned.
- H+ [periplasm] + L-Idonate [periplasm] <=> H+ [cytosol] + L-Idonate [cytosol]. L-idonate transport via proton symport, reversible, periplasmatic (EC 3.6.3), no gene assigned.
- L-isoleucine [extracellular space] <=> L-isoleucine [periplasm]. L-isoleucine diffusion extracellular to periplasm, no gene assigned.
- ATP [cytosol] + H2O [cytosol] + L-isoleucine [periplasm] => ADP [cytosol] + H+ [cytosol] + L-isoleucine [cytosol] + phosphate [cytosol]. L-isoleucine transport via ABC system, periplasmatic, no gene assigned.
- H+ [periplasm] + L-isoleucine [periplasm] <=> H+ [cytosol] + L-isoleucine [cytosol]. L-isoleucine reversible transport via proton symport, periplasmatic, no gene assigned.
- myo-inositol [extracellular space] <=> myo-inositol [periplasm]. myo-inositol diffusion extracellular to periplasm, no gene assigned.
- H+ [periplasm] + myo-inositol [periplasm] <=> H+ [cytosol] + myo-inositol [cytosol]. Transport of Inositol via Proton Symport, periplasmatic, no gene assigned.
- Inosine [extracellular space] <=> Inosine [periplasm]. Inosine diffusion extracellular to periplasm, no gene assigned.
- H+ [periplasm] + Inosine [periplasm] <=> H+ [cytosol] + Inosine [cytosol]. Inosine Transport in via Proton Symport, Reversible, periplasmatic, no gene assigned.
- Isoniazid [extracellular space] <=> Isoniazid [periplasm]. Isoniazid diffusion extracellular to periplasm, no gene assigned.
- Isoniazid [periplasm] <=> Isoniazid [cytosol]. Isoniazid permease, periplasmatic, no gene assigned.
- potassium [extracellular space] <=> potassium [periplasm]. potassium diffusion extracellular to periplasm, no gene assigned.
- potassium [periplasm] <=> potassium [cytosol]. potassium transport via uniport reversible (facilitated diffusion), periplasmatic, no gene assigned.
- H+ [periplasm] + potassium [cytosol] => H+ [cytosol] + potassium [periplasm]. potassium proton antiporter irreversible, periplasmatic, no gene assigned.
- D-lactate [extracellular space] <=> D-lactate [periplasm]. D-lactate diffusion extracellular to periplasm, no gene assigned.
- H+ [periplasm] + D-lactate [periplasm] <=> H+ [cytosol] + D-lactate [cytosol]. D-Lactate Transport via Proton Symport, periplasmatic, no gene assigned.
- L-lactate [extracellular space] <=> L-lactate [periplasm]. L-lactate diffusion extracellular to periplasm, no gene assigned.
- H+ [periplasm] + L-lactate [periplasm] <=> H+ [cytosol] + L-lactate [cytosol]. L-Lactate Reversible Transport via Proton Symport, periplasmatic, no gene assigned.
- L-leucine [extracellular space] <=> L-leucine [periplasm]. L-leucine diffusion extracellular to periplasm, no gene assigned.
- ATP [cytosol] + H2O [cytosol] + L-leucine [periplasm] => ADP [cytosol] + H+ [cytosol] + L-leucine [cytosol] + phosphate [cytosol]. L-leucine transport via ABC system, periplasmatic, no gene assigned.
- H+ [periplasm] + L-leucine [periplasm] <=> H+ [cytosol] + L-leucine [cytosol]. L-leucine reversible transport via proton symport, periplasmatic, no gene assigned.
- Maltohexaose [extracellular space] <=> Maltohexaose [periplasm]. Maltohexaose diffusion extracellular to periplasm, no gene assigned.
- ATP [cytosol] + H2O [cytosol] + Maltohexaose [periplasm] => ADP [cytosol] + H+ [cytosol] + Maltohexaose [cytosol] + phosphate [cytosol]. maltohexaose transport via ABC system, periplasmatic, no gene assigned.
- maltotriose [extracellular space] <=> maltotriose [periplasm]. maltotriose diffusion extracellular to periplasm, no gene assigned.
- ATP [cytosol] + H2O [cytosol] + maltotriose [periplasm] => ADP [cytosol] + H+ [cytosol] + maltotriose [cytosol] + phosphate [cytosol]. Maltotriose transport via ABC system, periplasmatic (EC 3.6.3), no gene assigned.
- Maltose [extracellular space] <=> Maltose [periplasm]. Maltose diffusion extracellular to periplasm, no gene assigned.
- ATP [cytosol] + H2O [cytosol] + Maltose [periplasm] => ADP [cytosol] + H+ [cytosol] + Maltose [cytosol] + phosphate [cytosol]. maltose transport via ABC system, periplasmatic (EC 3.6.3.19), no gene assigned.
- Maltose [periplasm] + Phosphoenolpyruvate [cytosol] => Maltose 6-phosphate [cytosol] + Pyruvate [cytosol]. maltose transport via PEP:Pyr PTS, periplasmatic, no gene assigned.
- L-malate [extracellular space] <=> L-malate [periplasm]. (S)-malate(2-) diffusion extracellular to periplasm, no gene assigned.
- 2 H+ [periplasm] + L-malate [periplasm] => 2 H+ [cytosol] + L-malate [cytosol]. Malate transport via proton symport (2 H), periplasmatic, no gene assigned.
- H+ [periplasm] + L-malate [periplasm] <=> H+ [cytosol] + L-malate [cytosol]. L-malate reversible transport via proton symport, periplasmatic, no gene assigned.
- D-Mannose 6-phosphate [extracellular space] <=> D-Mannose 6-phosphate [periplasm]. D-Mannose 6-phosphate diffusion extracellular to periplasm, no gene assigned.
- D-Mannose 6-phosphate [periplasm] + 2 phosphate [cytosol] => D-Mannose 6-phosphate [cytosol] + 2 phosphate [periplasm]. Mannose-6-phosphate transport via phosphate antiport, periplasmatic, no gene assigned.
- mannotriose (beta-1,4) [extracellular space] <=> mannotriose (beta-1,4) [periplasm]. mannotriose (beta-1,4) diffusion extracellular to periplasm, no gene assigned.
- ATP [cytosol] + H2O [cytosol] + mannotriose (beta-1,4) [periplasm] => ADP [cytosol] + H+ [cytosol] + mannotriose (beta-1,4) [cytosol] + phosphate [cytosol]. mannotriose transport via ABC transporter, periplasmatic, no gene assigned.
- D-Mannose [extracellular space] <=> D-Mannose [periplasm]. D-Mannose diffusion extracellular to periplasm, no gene assigned.
- ATP [cytosol] + H2O [cytosol] + D-Mannose [periplasm] => ADP [cytosol] + H+ [cytosol] + D-Mannose [cytosol] + phosphate [cytosol]. mannose transport via ABC transporter, periplasmatic, no gene assigned.
- D-Mannose [periplasm] + Phosphoenolpyruvate [cytosol] => D-Mannose 6-phosphate [cytosol] + Pyruvate [cytosol]. D-mannose transport via PEP:Pyr PTS, periplasmatic, no gene assigned.
- Melibiose [extracellular space] <=> Melibiose [periplasm]. Melibiose diffusion extracellular to periplasm, no gene assigned.
- ATP [cytosol] + H2O [cytosol] + Melibiose [periplasm] => ADP [cytosol] + H+ [cytosol] + Melibiose [cytosol] + phosphate [cytosol]. melibiose transport via ABC system (import), periplasmatic, no gene assigned.
- H+ [periplasm] + Melibiose [periplasm] <=> H+ [cytosol] + Melibiose [cytosol]. Melibiose transport in via symport, reversible, periplasmatic, no gene assigned.
- methanol [extracellular space] <=> methanol [periplasm]. methanol diffusion extracellular to periplasm, no gene assigned.
- methanol [periplasm] <=> methanol [cytosol]. Methanol Diffusion, periplasmatic, no gene assigned.
- L-methionyl-L-alanine [extracellular space] <=> L-methionyl-L-alanine [periplasm]. L-methionyl-L-alanine diffusion extracellular to periplasm, no gene assigned.
- ATP [cytosol] + H2O [cytosol] + L-methionyl-L-alanine [periplasm] => ADP [cytosol] + H+ [cytosol] + L-methionyl-L-alanine [cytosol] + phosphate [cytosol]. L-methionyl-L-alanine transport via ABC system, periplasmatic, no gene assigned.
- L-methionine-R-sulfoxide [extracellular space] <=> L-methionine-R-sulfoxide [periplasm]. L-methionine-R-sulfoxide diffusion extracellular to periplasm, no gene assigned.
- ATP [cytosol] + H2O [cytosol] + L-methionine-R-sulfoxide [periplasm] => ADP [cytosol] + H+ [cytosol] + L-methionine-R-sulfoxide [cytosol] + phosphate [cytosol]. L-methionine R-oxide transport via ABC system, periplasmatic, no gene assigned.
- L-Methionine Sulfoxide [extracellular space] <=> L-Methionine Sulfoxide [periplasm]. L-Methionine Sulfoxide diffusion extracellular to periplasm, no gene assigned.
- ATP [cytosol] + H2O [cytosol] + L-Methionine Sulfoxide [periplasm] => ADP [cytosol] + H+ [cytosol] + L-Methionine Sulfoxide [cytosol] + phosphate [cytosol]. L-methionine S-oxide transport via ABC system, periplasmatic, no gene assigned.
- D-Methionine [extracellular space] <=> D-Methionine [periplasm]. D-Methionine diffusion extracellular to periplasm, no gene assigned.
- ATP [cytosol] + H2O [cytosol] + D-Methionine [periplasm] => ADP [cytosol] + H+ [cytosol] + D-Methionine [cytosol] + phosphate [cytosol]. D-methionine transport via ABC system, periplasmatic, no gene assigned.
- L-methionine [extracellular space] <=> L-methionine [periplasm]. L-methionine diffusion extracellular to periplasm, no gene assigned.
- ATP [cytosol] + H2O [cytosol] + L-methionine [periplasm] => ADP [cytosol] + H+ [cytosol] + L-methionine [cytosol] + phosphate [cytosol]. L-methionine transport via ABC system, periplasmatic, no gene assigned.
- magnesium [extracellular space] <=> magnesium [periplasm]. magnesium diffusion extracellular to periplasm, no gene assigned.
- ATP [cytosol] + H2O [cytosol] + magnesium [periplasm] => ADP [cytosol] + H+ [cytosol] + magnesium [cytosol] + phosphate [cytosol]. magnesium transport via ABC system, periplasmatic, no gene assigned.
- magnesium [cytosol] <=> magnesium [periplasm]. magnesium transport in/out via permease (no H+), periplasmatic, no gene assigned.
- Menaquinone 8 [cytosol] <=> Menaquinone 8 [periplasm]. Menaquinone Secretion/ Uptake (Menaquinone 8), periplasmatic, no gene assigned.
- Menaquinone 8 [extracellular space] <=> Menaquinone 8 [periplasm]. Menaquinone 8 diffusion extracellular to periplasm, no gene assigned.
- Mn2+ [extracellular space] <=> Mn2+ [periplasm]. Mn2+ diffusion extracellular to periplasm, no gene assigned.
- ATP [cytosol] + H2O [cytosol] + Mn2+ [periplasm] => ADP [cytosol] + H+ [cytosol] + Mn2+ [cytosol] + phosphate [cytosol]. manganese transport via ABC system, periplasmatic, no gene assigned.
- H+ [periplasm] + Mn2+ [periplasm] => H+ [cytosol] + Mn2+ [cytosol]. manganese transport in via proton symport, periplasmatic, no gene assigned.
- D-Mannitol [extracellular space] <=> D-Mannitol [periplasm]. D-Mannitol diffusion extracellular to periplasm, no gene assigned.
- D-Mannitol [periplasm] + Phosphoenolpyruvate [cytosol] => D-Mannitol 1-phosphate [cytosol] + Pyruvate [cytosol]. mannitol transport via PEP:Pyr PTS, periplasmatic, no gene assigned.
- Sodium [extracellular space] <=> Sodium [periplasm]. Sodium diffusion extracellular to periplasm, no gene assigned.
- H+ [periplasm] + Sodium [cytosol] <=> H+ [cytosol] + Sodium [periplasm]. Sodium Proton Antiporter (H:Na Is 1:1), periplasmatic, no gene assigned.
- Nitrosochloramphenicol [extracellular space] <=> Nitrosochloramphenicol [periplasm]. Nitrosochloramphenicol diffusion extracellular to periplasm, no gene assigned.
- Ammonium [periplasm] <=> Ammonium [cytosol]. Transport of Ammonium ion, periplasmatic, no gene assigned.
- Ammonium [extracellular space] <=> Ammonium [periplasm]. Ammonium diffusion extracellular to periplasm, no gene assigned.
- nickel [extracellular space] <=> nickel [periplasm]. nickel diffusion extracellular to periplasm, no gene assigned.
- ATP [cytosol] + H2O [cytosol] + nickel [periplasm] => ADP [cytosol] + H+ [cytosol] + nickel [cytosol] + phosphate [cytosol]. nickel transport via ABC system, periplasmatic, no gene assigned.
- NMN [extracellular space] <=> NMN [periplasm]. NMN diffusion extracellular to periplasm, no gene assigned.
- NMN [periplasm] => NMN [cytosol]. NMN permease, periplasmatic, no gene assigned.
- Nitrite [extracellular space] <=> Nitrite [periplasm]. Nitrite diffusion extracellular to periplasm, no gene assigned.
- H+ [periplasm] + Nitrite [periplasm] => H+ [cytosol] + Nitrite [cytosol]. nitrite transport in via proton symport, irreversible, periplasmatic, no gene assigned.
- Nitrite [cytosol] + Nitrate [periplasm] => Nitrite [periplasm] + Nitrate [cytosol]. nitrate transport in via nitrite antiport, periplasmatic, no gene assigned.
- Nitrate [extracellular space] <=> Nitrate [periplasm]. Nitrate diffusion extracellular to periplasm, no gene assigned.
- H+ [periplasm] + Nitrate [periplasm] => H+ [cytosol] + Nitrate [cytosol]. nitrate transport in via proton symport, periplasmatic, no gene assigned.
- Nitrazepam, Benzalin, Neozepam [extracellular space] <=> Nitrazepam, Benzalin, Neozepam [periplasm]. Nitrazepam, Benzalin, Neozepam diffusion extracellular to periplasm, no gene assigned.
- O2 [extracellular space] <=> O2 [periplasm]. O2 diffusion extracellular to periplasm, no gene assigned.
- O2 [periplasm] <=> O2 [cytosol]. O2 Transport (Diffusion), periplasmatic, no gene assigned.
- Oxaloacetate [extracellular space] <=> Oxaloacetate [periplasm]. Oxaloacetate diffusion extracellular to periplasm (EC 5.3.2.2), no gene assigned.
- H+ [periplasm] + Oxaloacetate [periplasm] <=> H+ [cytosol] + Oxaloacetate [cytosol]. Oxaloacetate transport in via proton symport reversible, periplasmatic, no gene assigned.
- octadecanoate (n-C18:0) [extracellular space] <=> octadecanoate (n-C18:0) [periplasm]. octadecanoate (n-C18:0) diffusion extracellular to periplasm, no gene assigned.
- H+ [periplasm] + octadecanoate (n-C18:0) [periplasm] => H+ [cytosol] + octadecanoate (n-C18:0) [cytosol]. Octadecanoate transport via proton symport, periplasmatic, no gene assigned.
- oxalate(2-) [cytosol] => oxalate(2-) [periplasm]. Oxalate secretion by diffusion, periplasmatic, no gene assigned.
- oxalate(2-) [extracellular space] <=> oxalate(2-) [periplasm]. oxalate(2-) diffusion extracellular to periplasm, no gene assigned.
- Lead [extracellular space] <=> Lead [periplasm]. Lead diffusion extracellular to periplasm, no gene assigned.
- ATP [cytosol] + H2O [cytosol] + Lead [cytosol] => ADP [cytosol] + H+ [cytosol] + Lead [periplasm] + phosphate [cytosol]. Lead (Pb+2) ABC transporter, periplasmatic, no gene assigned.
- p-Cresol [extracellular space] <=> p-Cresol [periplasm]. p-Cresol diffusion extracellular to periplasm, no gene assigned.
- H+ [periplasm] + p-Cresol [periplasm] <=> H+ [cytosol] + p-Cresol [cytosol]. p-cresol transport via proton symport, periplasmatic, no gene assigned.
- L-phenylalanine [extracellular space] <=> L-phenylalanine [periplasm]. L-phenylalanine diffusion extracellular to periplasm, no gene assigned.
- H+ [periplasm] + L-phenylalanine [periplasm] => H+ [cytosol] + L-phenylalanine [cytosol]. L-phenylalanine transport via proton symport, periplasmatic, no gene assigned.
- L-phenylalanine [periplasm] <=> L-phenylalanine [cytosol]. Transport of L-Phenylalanine  via Diffusion, periplasmatic, no gene assigned.
- Pimelate [extracellular space] <=> Pimelate [periplasm]. Pimelate diffusion extracellular to periplasm, no gene assigned.
- Pimelate [periplasm] <=> Pimelate [cytosol]. pimelate transport via diffusion, reversible, periplasmatic, no gene assigned.
- ATP [cytosol] + H2O [cytosol] + phosphate [periplasm] => ADP [cytosol] + H+ [cytosol] + 2 phosphate [cytosol]. phosphate transport via ABC system, periplasmatic, no gene assigned.
- H+ [periplasm] + phosphate [periplasm] => H+ [cytosol] + phosphate [cytosol]. PIt6b irreversible, periplasmatic, no gene assigned.
- 3 Sodium [periplasm] + phosphate [periplasm] => 3 Sodium [cytosol] + phosphate [cytosol]. PIt7ir, periplasmatic, no gene assigned.
- phosphate [extracellular space] <=> phosphate [periplasm]. hydrogenphosphate diffusion extracellular to periplasm, no gene assigned.
- (R)-Pantothenate [extracellular space] <=> (R)-Pantothenate [periplasm]. (R)-Pantothenate diffusion extracellular to periplasm, no gene assigned.
- Sodium [periplasm] + (R)-Pantothenate [periplasm] => Sodium [cytosol] + (R)-Pantothenate [cytosol]. Pantothenate sodium symporter, periplasmatic, no gene assigned.
- H+ [cytosol] + Propionate [cytosol] <=> H+ [periplasm] + Propionate [periplasm]. Propionate transport via proton symport reversible, periplasmatic, no gene assigned.
- Propionate [extracellular space] <=> Propionate [periplasm]. propionate diffusion extracellular to periplasm, no gene assigned.
- Diphosphate [cytosol] => Diphosphate [periplasm]. Diphosphate exporter, periplasmatic, no gene assigned.
- Diphosphate [extracellular space] <=> Diphosphate [periplasm]. Diphosphate diffusion extracellular to periplasm, no gene assigned.
- Phenylpropanoate [extracellular space] <=> Phenylpropanoate [periplasm]. Phenylpropanoate diffusion extracellular to periplasm, no gene assigned.
- L-proline [extracellular space] <=> L-proline [periplasm]. L-proline diffusion extracellular to periplasm, no gene assigned.
- ATP [cytosol] + H2O [cytosol] + L-proline [periplasm] => ADP [cytosol] + H+ [cytosol] + phosphate [cytosol] + L-proline [cytosol]. L-proline transport via ABC system, periplasmatic, no gene assigned.
- H+ [periplasm] + L-proline [periplasm] <=> H+ [cytosol] + L-proline [cytosol]. L-Proline Reversible Transport via Proton Symport, periplasmatic, no gene assigned.
- L-proline [cytosol] => L-proline [periplasm]. L-proline export via diffusion, periplasmatic, no gene assigned.
- Sodium [periplasm] + L-proline [periplasm] => Sodium [cytosol] + L-proline [cytosol]. Na+/Proline-L Symporter, periplasmatic, no gene assigned.
- Putrescine [extracellular space] <=> Putrescine [periplasm]. Putrescine diffusion extracellular to periplasm, no gene assigned.
- ATP [cytosol] + H2O [cytosol] + Putrescine [periplasm] => ADP [cytosol] + H+ [cytosol] + phosphate [cytosol] + Putrescine [cytosol]. Putrescine-ABC transport, periplasmatic (EC 3.6.3.31), no gene assigned.
- H+ [periplasm] + Putrescine [periplasm] => H+ [cytosol] + Putrescine [cytosol]. putrescine transport in via proton symport, periplasmatic, no gene assigned.
- Pyridoxamine [extracellular space] <=> Pyridoxamine [periplasm]. Pyridoxamine diffusion extracellular to periplasm, no gene assigned.
- Pyridoxamine [periplasm] <=> Pyridoxamine [cytosol]. Transport of Pyridoxamine via Diffusion, periplasmatic, no gene assigned.
- Pyridoxine [extracellular space] <=> Pyridoxine [periplasm]. Pyridoxine diffusion extracellular to periplasm, no gene assigned.
- Pyridoxine [periplasm] <=> Pyridoxine [cytosol]. Transport of Pyridoxine via Diffusion, periplasmatic, no gene assigned.
- Pyridoxal [extracellular space] <=> Pyridoxal [periplasm]. Pyridoxal diffusion extracellular to periplasm, no gene assigned.
- Pyridoxal [periplasm] <=> Pyridoxal [cytosol]. Transport of Pyridoxal , periplasmatic, no gene assigned.
- Pyruvate [extracellular space] <=> Pyruvate [periplasm]. pyruvate diffusion extracellular to periplasm, no gene assigned.
- Riboflavin [extracellular space] <=> Riboflavin [periplasm]. Riboflavin diffusion extracellular to periplasm, no gene assigned.
- H+ [periplasm] + Riboflavin [periplasm] <=> H+ [cytosol] + Riboflavin [cytosol]. riboflavin transport in via proton symport reversible, periplasmatic, no gene assigned.
- D-ribose [extracellular space] <=> D-ribose [periplasm]. D-ribose diffusion extracellular to periplasm, no gene assigned.
- ATP [cytosol] + H2O [cytosol] + D-ribose [periplasm] => ADP [cytosol] + H+ [cytosol] + phosphate [cytosol] + D-ribose [cytosol]. D-ribose transport via ABC system, periplasmatic (EC 3.6.3.17), no gene assigned.
- ATP [cytosol] + H2O [cytosol] + D-ribose [cytosol] => ADP [cytosol] + H+ [cytosol] + phosphate [cytosol] + D-ribose [periplasm]. D-ribose transport out via ABC system, periplasmatic, no gene assigned.
- L-Rhamnose [extracellular space] <=> L-Rhamnose [periplasm]. L-Rhamnose diffusion extracellular to periplasm, no gene assigned.
- H+ [periplasm] + L-Rhamnose [periplasm] <=> H+ [cytosol] + L-Rhamnose [cytosol]. L-rhamnose transport via proton symport, periplasmatic, no gene assigned.
- D-glucitol [extracellular space] <=> D-glucitol [periplasm]. D-glucitol diffusion extracellular to periplasm, no gene assigned.
- Phosphoenolpyruvate [cytosol] + D-glucitol [periplasm] => Pyruvate [cytosol] + D-Sorbitol 6-phosphate [cytosol]. D sorbitol transport via PEPPyr PTS, periplasmatic, no gene assigned.
- H+ [periplasm] + D-glucitol [periplasm] <=> H+ [cytosol] + D-glucitol [cytosol]. D sorbitol transport in via proton symport, periplasmatic, no gene assigned.
- selenite [extracellular space] <=> selenite [periplasm]. selenite diffusion extracellular to periplasm, no gene assigned.
- selenate [extracellular space] <=> selenate [periplasm]. selenate diffusion extracellular to periplasm, no gene assigned.
- D-serine [extracellular space] <=> D-serine [periplasm]. D-serine diffusion extracellular to periplasm, no gene assigned.
- H+ [periplasm] + D-serine [periplasm] <=> H+ [cytosol] + D-serine [cytosol]. d_Serine transport via proton symport, periplasmatic, no gene assigned.
- L-serine [extracellular space] <=> L-serine [periplasm]. L-serine diffusion extracellular to periplasm, no gene assigned.
- H+ [periplasm] + L-serine [periplasm] => H+ [cytosol] + L-serine [cytosol]. Major Facilitator (Mfs) Tcdb:2.A.18.8.1, periplasmatic, no gene assigned.
- L-serine [periplasm] <=> L-serine [cytosol]. Major Facilitator (Mfs) Tcdb:2.A.1.44.1, periplasmatic, no gene assigned.
- sulfate [extracellular space] <=> sulfate [periplasm]. sulfate diffusion extracellular to periplasm, no gene assigned.
- H+ [periplasm] + sulfate [periplasm] <=> H+ [cytosol] + sulfate [cytosol]. sulfate transport in via proton symport, periplasmatic, no gene assigned.
- ATP [cytosol] + H2O [cytosol] + sulfate [cytosol] => ADP [cytosol] + H+ [cytosol] + phosphate [cytosol] + sulfate [periplasm]. Active Transport, periplasmatic, no gene assigned.
- Spermidine [extracellular space] <=> Spermidine [periplasm]. Spermidine diffusion extracellular to periplasm, no gene assigned.
- ATP [cytosol] + H2O [cytosol] + Spermidine [periplasm] => ADP [cytosol] + H+ [cytosol] + phosphate [cytosol] + Spermidine [cytosol]. spermidine transport via ABC system, periplasmatic (EC 3.6.3.31), no gene assigned.
- Spermidine [cytosol] => Spermidine [periplasm]. spermidine excretion (cytosol to extracellular), periplasmatic, no gene assigned.
- Tetrathionate [extracellular space] <=> Tetrathionate [periplasm]. Tetrathionate diffusion extracellular to periplasm, no gene assigned.
- Thiamin [extracellular space] <=> Thiamin [periplasm]. Thiamin diffusion extracellular to periplasm, no gene assigned.
- ATP [cytosol] + H2O [cytosol] + Thiamin [periplasm] => ADP [cytosol] + H+ [cytosol] + phosphate [cytosol] + Thiamin [cytosol]. thiamine transport via ABC system, periplasmatic, no gene assigned.
- L-threonine [extracellular space] <=> L-threonine [periplasm]. L-threonine diffusion extracellular to periplasm, no gene assigned.
- H+ [periplasm] + L-threonine [periplasm] <=> H+ [cytosol] + L-threonine [cytosol]. L-threonine reversible transport via proton symport, periplasmatic, no gene assigned.
- Thymidine [extracellular space] <=> Thymidine [periplasm]. Thymidine diffusion extracellular to periplasm, no gene assigned.
- H+ [periplasm] + Thymidine [periplasm] <=> H+ [cytosol] + Thymidine [cytosol]. Thymidine Transport in via Proton Symport Reversible, periplasmatic, no gene assigned.
- Trimethylamine N-oxide [extracellular space] <=> Trimethylamine N-oxide [periplasm]. Trimethylamine N-oxide diffusion extracellular to periplasm, no gene assigned.
- trimethylamine [extracellular space] <=> trimethylamine [periplasm]. trimethylamine diffusion extracellular to periplasm, no gene assigned.
- Trehalose [extracellular space] <=> Trehalose [periplasm]. Trehalose diffusion extracellular to periplasm, no gene assigned.
- ATP [cytosol] + H2O [cytosol] + Trehalose [periplasm] => ADP [cytosol] + H+ [cytosol] + phosphate [cytosol] + Trehalose [cytosol]. trehalose  transport via ABC system, periplasmatic, no gene assigned.
- L-tryptophan [extracellular space] <=> L-tryptophan [periplasm]. L-tryptophan diffusion extracellular to periplasm, no gene assigned.
- H+ [periplasm] + L-tryptophan [periplasm] <=> H+ [cytosol] + L-tryptophan [cytosol]. L-tryptophan reversible transport via proton symport, periplasmatic, no gene assigned.
- thiosulfate(2-) [extracellular space] <=> thiosulfate(2-) [periplasm]. thiosulfate(2-) diffusion extracellular to periplasm, no gene assigned.
- ATP [cytosol] + H2O [cytosol] + thiosulfate(2-) [periplasm] => ADP [cytosol] + H+ [cytosol] + phosphate [cytosol] + thiosulfate(2-) [cytosol]. thiosulfate transport via ABC system, periplasmatic (EC 3.6.3.25), no gene assigned.
- tetradecanoate (n-C14:0) [extracellular space] <=> tetradecanoate (n-C14:0) [periplasm]. tetradecanoate (n-C14:0) diffusion extracellular to periplasm, no gene assigned.
- H+ [periplasm] + tetradecanoate (n-C14:0) [periplasm] => H+ [cytosol] + tetradecanoate (n-C14:0) [cytosol]. Tetradecanoate transport via proton symport, periplasmatic, no gene assigned.
- L-tyrosine [extracellular space] <=> L-tyrosine [periplasm]. L-tyrosine diffusion extracellular to periplasm, no gene assigned.
- H+ [periplasm] + L-tyrosine [periplasm] <=> H+ [cytosol] + L-tyrosine [cytosol]. L-tyrosine reversible transport via proton symport, periplasmatic, no gene assigned.
- uracil [extracellular space] <=> uracil [periplasm]. uracil diffusion extracellular to periplasm, no gene assigned.
- H+ [periplasm] + uracil [periplasm] => H+ [cytosol] + uracil [cytosol]. uracil transport in via proton symport, periplasmatic, no gene assigned.
- Uridine [extracellular space] <=> Uridine [periplasm]. Uridine diffusion extracellular to periplasm, no gene assigned.
- H+ [periplasm] + Uridine [periplasm] <=> H+ [cytosol] + Uridine [cytosol]. Uridine Transport in via Proton Symport Reversible, periplasmatic, no gene assigned.
- L-valine [extracellular space] <=> L-valine [periplasm]. L-valine diffusion extracellular to periplasm, no gene assigned.
- ATP [cytosol] + H2O [cytosol] + L-valine [periplasm] => ADP [cytosol] + H+ [cytosol] + phosphate [cytosol] + L-valine [cytosol]. L-valine transport via ABC system, periplasmatic, no gene assigned.
- H+ [periplasm] + L-valine [periplasm] <=> H+ [cytosol] + L-valine [cytosol]. L-valine reversible transport via proton symport, periplasmatic, no gene assigned.
- Xanthine [extracellular space] <=> Xanthine [periplasm]. Xanthine diffusion extracellular to periplasm, no gene assigned.
- H+ [periplasm] + Xanthine [periplasm] => H+ [cytosol] + Xanthine [cytosol]. xanthine transport in via proton symport, periplasmatic, no gene assigned.
- xanthosine [extracellular space] <=> xanthosine [periplasm]. xanthosine diffusion extracellular to periplasm, no gene assigned.
- H+ [periplasm] + xanthosine [periplasm] <=> H+ [cytosol] + xanthosine [cytosol]. Xanthosine transport via proton symport (periplasm), periplasmatic, no gene assigned.
- aldehydo-D-xylose [extracellular space] <=> aldehydo-D-xylose [periplasm]. aldehydo-D-xylose diffusion extracellular to periplasm, no gene assigned.
- ATP [cytosol] + H2O [cytosol] + aldehydo-D-xylose [periplasm] => ADP [cytosol] + H+ [cytosol] + phosphate [cytosol] + aldehydo-D-xylose [cytosol]. D-xylose transport via ABC system, periplasmatic, no gene assigned.
- aldehydo-D-xylose [periplasm] <=> aldehydo-D-xylose [cytosol]. D-Xylose Reversible Transport, periplasmatic, no gene assigned.
- Zinc [extracellular space] <=> Zinc [periplasm]. Zinc diffusion extracellular to periplasm, no gene assigned.
- ATP [cytosol] + H2O [cytosol] + Zinc [periplasm] => ADP [cytosol] + H+ [cytosol] + phosphate [cytosol] + Zinc [cytosol]. zinc transport via ABC system, periplasmatic (EC 3.6.3.5), no gene assigned.